One subsystem of AGORA2 Klebsiella pneumoniae VAKPC269, a genome-scale metabolic model of Klebsiella pneumoniae VAKPC269, version 2.01: 18 reactions and 26 genes.
Reactions are grouped by the subsystem they have in other AGORA2 strains.

- 2-Deoxy-5-hydroxymethylcytidine-5-diphosphate + ATP <-> 2-Deoxy-5-hydroxymethylcytidine-5-triphosphate + ADP in the cytoplasm. ATP:2-deoxy-5-hydroxymethylcytidine-5-diphosphate phosphotransferase, encoded by WP_004144312.1.
- cytosine + Water + proton -> Ammonium + uracil in the cytoplasm. Cytosine Deaminase (EC 3.5.4.1), encoded by WP_002894156.1 or HK43_RS08550 or WP_002920241.1 or HK43_RS15655 or HK43_RS23045 or WP_002912441.1. Rhea 20608; KEGG R00974; MetaNetX MNXR96927.
- hydrogenphosphate + Uridine <-> alpha-D-Ribose 1-phosphate + uracil in the cytoplasm. Pyrimidine-Nucleoside Phosphorylase (Uracil) (EC 2.4.2.2, 2.4.2.3), encoded by HK43_RS19475 or WP_002883419.1. Rhea 24391; KEGG R01876; MetaNetX MNXR103377.
- dCTP + 2 Water -> dUMP + Ammonium + Diphosphate in the cytoplasm. dCTP aminohydrolase (dUMP-forming), encoded by WP_002912869.1 or HK43_RS18235. MetaNetX MNXR93919.
- dUMP + Water -> Deoxyuridine + hydrogenphosphate in the cytoplasm. 5-Nucleotidase (dUMP) (EC 3.1.3.5, 3.1.3.89), encoded by HK43_RS05360 or HK43_RS09360 or HK43_RS24470. Rhea 29358; KEGG R02102; MetaNetX MNXR102028.
- 5,6-dihydrouracil + Water -> N-carbamoyl-beta-alaninate + proton in the cytoplasm. Dihydropyrimidinase (5, 6-Dihydrouracil) (EC 3.5.2.2), encoded by HK43_RS19950 or HK43_RS18055 or HK43_RS15465. Rhea 16124; KEGG R02269; MetaNetX MNXR97432.
- N-carbamoyl-beta-alaninate + Water + 2 proton -> beta-alanine + Carbon dioxide + Ammonium in the cytoplasm. B-Ureidopropionase (EC 3.5.1.6), encoded by HK43_RS13820. KEGG R00905; MetaNetX MNXR96347.
- 5,6-dihydrothymine + Water -> 3-Ureidoisobutyrate + proton in the cytoplasm. Dihydropyrimidinase (Dihydrothymine) (EC 3.5.2.2), encoded by HK43_RS18055 or HK43_RS19950 or HK43_RS15465. MetaNetX MNXR97433.
- 3-Ureidoisobutyrate + Water + 2 proton -> D-3-Amino-isobutanoate + Carbon dioxide + Ammonium in the cytoplasm. Beta-Ureidopropionase (D-3-Amino-Isobutanoate Forming), encoded by HK43_RS13820. MetaNetX MNXR96346.
- dUTP + Water -> dUMP + proton + Diphosphate in the cytoplasm. DUTP Diphosphatase (EC 3.6.1.-, 3.6.1.23, 3.6.1.9), encoded by HK43_RS00675 or WP_004145270.1 or WP_004144532.1 or WP_004141974.1 or HK43_RS01440. Rhea 10251; KEGG R02100; MetaNetX MNXR97822.
- 5-Methylcytosine + Water + proton -> Ammonium + Thymine in the cytoplasm. 5-Methylcytosine aminohydrolase (EC 3.5.4.1), encoded by HK43_RS08550 or WP_002894156.1 or HK43_RS23045 or WP_002920241.1 or HK43_RS15655 or WP_002912441.1. MetaNetX MNXR83288.
- hydrogenphosphate + Thymidine <-> 2-Deoxy-D-ribose 1-phosphate + Thymine in the cytoplasm. Thymidine Phosphorylase (EC 2.4.2.2, 2.4.2.4), encoded by HK43_RS16695 or WP_002887787.1. KEGG R01570; MetaNetX MNXR104887.
- Water + UMP -> hydrogenphosphate + Uridine in the cytoplasm. 5-Nucleotidase (UMP) (EC 3.1.3.5), encoded by HK43_RS05360 or HK43_RS09360. Rhea 29362; KEGG R00963; MetaNetX MNXR102032.
- dCMP + Water -> Deoxycytidine + hydrogenphosphate in the cytoplasm. 5-Nucleotidase (dCMP) (EC 3.1.3.5, 3.1.3.89), encoded by HK43_RS05360 or HK43_RS09360. Rhea 29366; KEGG R01664; MetaNetX MNXR102033.
- Deoxycytidine + Water + proton -> Deoxyuridine + Ammonium in the cytoplasm. Deoxycytidine Deaminase (EC 3.5.4.5), encoded by WP_002912869.1 or HK43_RS18235 or HK43_RS05480. Rhea 13436; KEGG R02485; MetaNetX MNXR97207.
- CMP + Water -> Cytidine + hydrogenphosphate in the cytoplasm. 5-Nucleotidase (CMP) (EC 3.1.3.5, 3.1.3.91), encoded by HK43_RS09360 or HK43_RS05360. Rhea 29370; KEGG R00511; MetaNetX MNXR102034.
- Cytidine + Water + proton -> Ammonium + Uridine in the cytoplasm. Cytidine Deaminase (EC 3.5.4.5), encoded by WP_002912869.1 or HK43_RS18235 or HK43_RS05480. Rhea 16072; KEGG R01878; MetaNetX MNXR97039.
- dTMP + Water -> hydrogenphosphate + Thymidine in the cytoplasm. 5-Nucleotidase (dTMP) (EC 3.1.3.35, 3.1.3.5, 3.1.3.89), encoded by HK43_RS09360 or HK43_RS05360. Rhea 11083; KEGG R01569; MetaNetX MNXR102035.

Genes: WP_004144312.1, HK43_RS13820, WP_002894156.1, HK43_RS08550, WP_002920241.1, HK43_RS15655, HK43_RS23045, WP_002912441.1, WP_002912869.1, HK43_RS18235, HK43_RS05480, HK43_RS19950, HK43_RS18055, HK43_RS15465, HK43_RS00675, WP_004145270.1, WP_004144532.1, WP_004141974.1, HK43_RS01440, HK43_RS05360, HK43_RS09360, HK43_RS24470, HK43_RS19475, WP_002883419.1, HK43_RS16695, WP_002887787.1

Subsystem: Pyrimidine catabolism